AGORA2 Bacillus cereus Rock4 18: Pyruvate metabolism
Organism: Bacillus cereus Rock4 18
23 reactions and 49 genes.

1. aldehyde dehydrogenase (aminoacetaldehyde, nad[c]), EC 1.2.1.3
   Aminoacetaldehyde + H2O + NAD+ ⇌ Glycine + 2 H+ + NADH  (cytosol)
   Genes: WP_000028367.1 or WP_000716473.1 or WP_000227342.1 or BCERE0024_RS03980 or BCERE0024_RS16070 or BCERE0024_RS05740

2. (R)-Acetoin racemase
   (R)-Acetoin ⇌ (S)-Acetoin  (cytosol)
   Genes: BCERE0024_RS17780 or WP_000589965.1

3. 2-Oxogluterate synthase, EC 1.2.4.2, 1.8.1.4, 2.3.1.61
   CO2 + NADH + Succinyl-CoA → 2-Oxoglutarate + CoA + NAD+  (cytosol)
   Genes: BCERE0024_RS05620 or BCERE0024_RS05615

4. alcohol dehydrogenase (glycerol), EC 1.1.1.1
   D-Glyceraldehyde + H+ + NADH ⇌ Glycerol + NAD+  (cytosol)
   Genes: BCERE0024_RS20280 or WP_001158489.1 or WP_033662971.1 or BCERE0024_RS12015 or BCERE0024_RS09945 or WP_000643937.1 or WP_000645249.1

5. alcohol dehydrogenase (butanol), EC 1.1.1.-
   butanol + NAD+ ⇌ Butanal + H+ + NADH  (cytosol)
   Genes: unknown gene and (BCERE0024_RS17045 or WP_001179096.1)

6. S lactate acetaldehyde lyase formate forming
   L-lactate → Acetaldehyde + Formate  (cytosol)
   Genes: BCERE0024_RS08340

7. acetaldehyde dehydrogenase (acetylating), EC 1.2.1.10
   Acetaldehyde + CoA + NAD+ ⇌ Acetyl-CoA + H+ + NADH  (cytosol)
   Genes: BCERE0024_RS20280

8. Acetyl-CoA:carbon-dioxide ligase (ADP-forming), EC 6.4.1.2
   Acetyl-CoA + Carboxybiotin-carboxyl-carrier protein → Holocarboxylase (biotin covalent bound to Lys residue of apoC) + Malonyl-CoA  (cytosol)
   Genes: BCERE0024_RS21635 and BCERE0024_RS21630

9. phosphotransacetylase, EC 2.3.1.8
   Acetyl-CoA + phosphate ⇌ Acetyl phosphate + CoA  (cytosol)
   Genes: BCERE0024_RS25225 or WP_000067215.1

10. acetate kinase, EC 2.7.2.1
   Acetate + ATP ⇌ Acetyl phosphate + ADP  (cytosol)
   Genes: BCERE0024_RS21450 or WP_000034585.1

11. D-Lactate Dehydrogenase, EC 1.1.1.28
   D-lactate + NAD+ ⇌ H+ + NADH + Pyruvate  (cytosol)

12. 2-aceto-2-hydroxybutanoate synthase, EC 2.2.1.6
   2-Oxobutanoate + H+ + Pyruvate → (S)-2-Aceto-2-hydroxybutanoate + CO2  (cytosol)
   Genes: WP_000095879.1 or WP_000103537.1 or WP_000019908.1

13. pyruvate formate lyase, EC 2.3.1.54
   CoA + Pyruvate → Acetyl-CoA + Formate  (cytosol)
   Genes: BCERE0024_RS02095 or BCERE0024_RS02100

14. pyruvate oxidase, EC 1.2.2.2
   H2O + Pyruvate + Ubiquinone-8 → Acetate + CO2 + Ubiquinol-8  (cytosol)
   Genes: BCERE0024_RS10755

15. Pyrophosphate:acetate phosphotransferase
   Acetate + Diphosphate → Acetyl phosphate + phosphate  (cytosol)
   Genes: WP_000113957.1 or BCERE0024_RS01410

16. pyruvate decarboxylase, EC 4.1.1.1
   H+ + Pyruvate → Acetaldehyde + CO2  (cytosol)
   Genes: BCERE0024_RS10330 or BCERE0024_RS10330

17. pyruvate oxidase, EC 1.2.3.3
   H+ + O2 + phosphate + Pyruvate → Acetyl phosphate + CO2 + Hydrogen peroxide  (cytosol)
   Genes: WP_000467223.1

18. L-Lactate dehydrogenase, irreversible
   2 Ferricytochrome c + L-lactate → 2 Ferrocytochrome C + 2 H+ + Pyruvate  (cytosol)
   Genes: WP_000715319.1 or WP_000828231.1 or WP_000715347.1 or BCERE0024_RS23290 or BCERE0024_RS08495 or BCERE0024_RS22740

19. L-Lactate dehydrogenase (ubiquinone), EC 1.1.2.3
   L-lactate + Ubiquinone-8 → Pyruvate + Ubiquinol-8  (cytosol)
   Genes: BCERE0024_RS22740 or BCERE0024_RS08495 or BCERE0024_RS23290 or WP_000715347.1 or WP_000715319.1 or WP_000828231.1

20. L-Lactate dehydrogenase (menaquinone), EC 1.1.2.3
   L-lactate + Menaquinone 8 → Menaquinol 8 + Pyruvate  (cytosol)
   Genes: WP_000715347.1 or WP_000828231.1 or WP_000715319.1 or BCERE0024_RS08495 or BCERE0024_RS22740 or BCERE0024_RS23290

21. Malic Enzyme (NADP), EC 1.1.1.40
   L-malate + NADP+ → CO2 + NADPH + Pyruvate  (cytosol)
   Genes: BCERE0024_RS02500 or BCERE0024_RS21620

22. Methylglyoxal Synthase, EC 4.2.3.3
   Dihydroxyacetone phosphate → methylglyoxal + phosphate  (cytosol)
   Genes: WP_000684760.1 or BCERE0024_RS07700

23. Lactoylglutathione Lyase, EC 4.4.1.5
   Reduced glutathione + methylglyoxal → (R)-S-lactoylglutathionate(1-)  (cytosol)
   Genes: BCERE0024_RS03500 or BCERE0024_RS24565 or BCERE0024_RS14490